Aminosugar metabolism in Streptococcus agalactiae CCUG 45061
Subsystem of AGORA2 Streptococcus agalactiae CCUG 45061, a genome-scale metabolic model of Streptococcus agalactiae CCUG 45061, version 2.01. It holds 18 reactions and 24 genes.

1. Hexosaminidase, EC 3.2.1.52
   N,N-diacetylchitobiose + Water <=> 2 N-acetyl-D-glucosamine  (cytosol)
   Genes: SAG0075_RS113635

2. N-Acetylglucosamine Kinase, EC 2.7.1.59
   N-acetyl-D-glucosamine + ATP => N-acetyl-D-glucosamine 6-phosphate(2-) + ADP + proton  (cytosol)

3. Phosphoacetylglucosamine Mutase, EC 5.4.2.3
   N-acetyl-D-glucosamine 6-phosphate(2-) <=> N-Acetyl-D-glucosamine 1-phosphate  (cytosol)
   Genes: SAG0075_RS121880 or QOR44_RS05900 [WP_000077187.1]

4. UDP-N-Acetylglucosamine Diphosphorylase, EC 2.7.7.23
   N-Acetyl-D-glucosamine 1-phosphate + proton + UTP => Diphosphate + UDP-N-acetyl-alpha-D-glucosamine(2-)  (cytosol)
   Genes: 1105267.3.597_5_4.peg

5. UDP-N-acetylglucosamine 2-epimerase, EC 5.1.3.14
   UDP-N-acetyl-alpha-D-glucosamine(2-) <=> UDP-N-acetyl-D-mannosamine  (cytosol)
   Genes: SAG0075_RS121980 or WP_000717640.1

6. beta-1,4-N-acetylmannosaminyltransferase, EC 2.4.1.187
   UDP-N-acetyl-D-mannosamine + Undecaprenyl diphospho N-acetyl-glucosamine <=> N-Acetyl-beta-D-mannosaminyl-1,4-N-acetyl-D- glucosaminyldiphosphoundecaprenol + proton + UDP  (cytosol)

7. UDP-N-acetyl-D-glucosamine 2-epimerase (Hydrolysis), EC 3.2.1.183, 5.1.3.14, 5.1.3.7
   Water + UDP-N-acetyl-alpha-D-glucosamine(2-) <=> N-acetyl-D-mannosamine + proton + UDP  (cytosol)
   Genes: WP_000717640.1 or SAG0075_RS121980

8. N-acetylneuraminate synthase, EC 2.5.1.56, 4.1.3.19
   N-acetyl-D-mannosamine + Water + Phosphoenolpyruvate => N-acetylneuraminate + hydrogenphosphate  (cytosol)
   Genes: WP_000262516.1 or SAG0075_RS121975

9. N-Acetylneuraminate lyase, EC 4.1.3.3
   N-acetylneuraminate => N-acetyl-D-mannosamine + Pyruvate  (cytosol)
   Genes: (WP_000654092.1 or SAG0075_RS116095) or (WP_000654092.1 or SAG0075_RS116095)

10. N-Acetyl-D-Mannosamine Kinase, EC 2.7.1.60
   N-acetyl-D-mannosamine + ATP => N-acetyl-D-mannosamine 6-phosphate(2-) + ADP + proton  (cytosol)
   Genes: SAG0075_RS116090

11. N-acetylmannosamine 6-phosphate epimerase, EC 5.1.3.9
   N-acetyl-D-mannosamine 6-phosphate(2-) <=> N-acetyl-D-glucosamine 6-phosphate(2-)  (cytosol)
   Genes: SAG0075_RS116125 or WP_001120330.1

12. N-Acetylglucosamine-6-Phosphate Deacetylase, EC 3.5.1.25
   N-acetyl-D-glucosamine 6-phosphate(2-) + Water => Acetate + D-Glucosamine 6-phosphate  (cytosol)
   Genes: SAG0075_RS117390 or nagA [WP_000170470.1]

13. Glucosamine-6-Phosphate Deaminase, EC 3.5.99.6
   D-Glucosamine 6-phosphate + Water => D-Fructose 6-phosphate + Ammonium  (cytosol)
   Genes: WP_001263956.1 or SAG0075_RS114090

14. Glutamine-Fructose-6-Phosphate Transaminase, EC 2.6.1.16
   D-Fructose 6-phosphate + L-glutamine => D-Glucosamine 6-phosphate + L-glutamate  (cytosol)
   Genes: 1105267.3.1539.peg

15. CMP Sialic Acid Synthase, EC 2.7.7.43
   N-acetylneuraminate + CTP => CMP-N-acetyl-beta-neuraminate(2-) + Diphosphate  (cytosol)
   Genes: SAG0075_RS121990

16. UDP-N-Acetylglucosamine 4-Epimerase, EC 5.1.3.7
   UDP-N-acetyl-alpha-D-glucosamine(2-) <=> UDP-N-acetyl-D-galactosamine(2-)  (cytosol)
   Genes: SAG0075_RS118045

17. UDP-N-acetylglucosamine 1-carboxyvinyltransferase (EC 2.5.1.7)
   Phosphoenolpyruvate + UDP-N-acetyl-alpha-D-glucosamine(2-) <=> hydrogenphosphate + UDP-N-acetyl-3-O-(1-carboxyvinyl)-D-glucosamine  (cytosol)
   Genes: SAG0075_RS114295 or WP_001226242.1 or murA [WP_000357877.1] or SAG0075_RS114410

18. UDPglucosamine 4-epimerase
   UDP-glucosamine <=> UDP-galactosamine  (cytosol)
   Genes: SAG0075_RS118045